ecoli_k12_genome (kshitijtandon/fisabio-gapseq-workshop): trehalose biosynthesis I
Organism: an organism or community that the file does not name
9 reactions and 2 genes.

reaction | equation | compartment | EC | gene rule | PMID
rxn00605_c0: UDPglucose:D-glucose-6-phosphate 1-alpha-D-glucosyltransferase | UDP-glucose + D-glucose-6-phosphate <=> UDP + Trehalose 6-phosphate | cytosol | 2.4.1.15 | NP_416410.1 | -
rxn02004_c0: Trehalose-6-phosphate phosphohydrolase | H2O + Trehalose 6-phosphate => Phosphate + TRHL | cytosol | 3.1.3.12 | NP_416411.1 | -
rxn12303_c0: UDP-glucose:D-glucose-6-phosphate 1-alpha-D-glucosyltransferase | UDP-glucose + beta-D-Glucose 6-phosphate <=> UDP + Trehalose 6-phosphate | cytosol | 2.4.1.15 | NP_416410.1 | -
rxn15362_c0: UDPglucose:D-glucose-6-phosphate 1-alpha-D-glucosyltransferase | UDP-glucose + 6-O-phosphonato-alpha-D-glucopyranose <=> UDP + Trehalose 6-phosphate | cytosol | 2.4.1.15 | NP_416410.1 | -
rxn26560_c0: 6-O-mycolyl-trehalose-6-phosphatase | H2O + 6-O-mycolyl-trehalose-6-phosphate-c0 => Phosphate + alpha,alpha'-Trehalose 6-mycolate | cytosol | 3.1.3.12 | NP_416411.1 | -
rxn26561_c0: 6-O-cis-methoxy-mycolyl-trehalose-6-phosphatase | H2O + 6-O-cis-methoxy-mycolyl-trehalose 6-phosphate => Phosphate + trehalose-cis-methoxy-mono-mycolate | cytosol | 3.1.3.12 | NP_416411.1 | -
rxn26562_c0: 6-O-trans-methoxy-mycolyl-trehalose-6-phosphatase | H2O + 6-O-trans-methoxy-mycolyl-trehalose 6-phosphate => Phosphate + trehalose-trans-methoxy-mono-mycolate | cytosol | 3.1.3.12 | NP_416411.1 | -
rxn26563_c0: 6-O-cis-keto-mycolyl-trehalose-6-phosphatase | H2O + 6-O-cis-keto-mycolyl-trehalose 6-phosphate => Phosphate + trehalose-cis-keto-mono-mycolate | cytosol | 3.1.3.12 | NP_416411.1 | -
rxn26564_c0: 6-O-trans-keto-mycolyl-trehalose-6-phosphatase | H2O + 6-O-trans-keto-mycolyl-trehalose 6-phosphate => Phosphate + trehalose-trans-keto-mono-mycolate | cytosol | 3.1.3.12 | NP_416411.1 | -